Glyoxylate and dicarboxylate metabolism in Homo sapiens
Subsystem of model (MSBIDynamics/HMPV-Host-VBOF), a genome-scale metabolic model of Homo sapiens. It holds 5 reactions and 13 genes.
The model file names no subsystems; reactions are grouped by the subsystem or pathway that their identifiers have in BiGG, VMH, KEGG or MetaCyc, so a group may be only a fragment of its pathway.

1. Glyoxylate oxidase (GLXO1)
   Glyoxylate + H2O + NAD+ -> 2 H+ + NADH + Oxalate  (cytosol)
   Genes: LDHD or UEVLD or LDHC or LDHAL6A or LDHAL6B or LDHB or LDHA or LDHC or LDHD or (LDHA and LDHB)

2. (S)-2-hydroxy-acid oxidase (GLYCTO1p), EC 1.1.3.15
   Glycolate + O2 -> Glyoxylate + Hydrogen peroxide  (peroxisome/glyoxysome)
   Genes: HAO2 or HAO2 or HAO1

3. Glyoxylate oxidase, peroxisomal (GLXO2p), EC 1.2.3.5
   Glyoxylate + H2O + O2 -> Hydrogen peroxide + H+ + Oxalate  (peroxisome/glyoxysome)
   Genes: HAO2 or HAO2 or HAO1

4. Ketohexokinase (D-xylulose) (KHK2)
   ATP + D-Xylulose -> ADP + H+ + D-Xylulose 1-phosphate  (cytosol)
   Genes: KHK or KHK

5. D-Fructose 1-phosphate D-glyceraldehyde-3-phosphate-lyase (FBA4), EC 4.1.2.19
   D-Xylulose 1-phosphate <-> Dihydroxyacetone phosphate + Glycolaldehyde  (cytosol)
   Genes: ALDOA or ALDOB or ALDOA or ALDOA or ALDOC